Model Exported from COBRA Toolbox (hongzhonglu/yeast_GEM_multi_omics_analysis): Alanine, aspartate and glutamate metabolism
Organism: Saccharomyces cerevisiae S288C
14 reactions and 16 genes.

reaction | equation | compartment | EC | gene rule | PMID
aspartate transaminase | 2-oxoglutarate + L-aspartate <=> L-glutamate + oxaloacetate | cytoplasm | - | AAT2 | -
L-alanine transaminase | 2-oxoglutarate + L-alanine <=> L-glutamate + pyruvate | cytoplasm | - | ALT1 | -
threo-3-hydroxy-L-aspartate ammonia-lyase | Threo-3-hydroxy-L-aspartate <=> ammonium + oxaloacetate | cytoplasm | - | SRY1 | -
aspartate transaminase | 2-oxoglutarate + L-aspartate <=> L-glutamate + oxaloacetate | cytoplasm | - | AAT2 | -
glutamate dehydrogenase (NAD) | H2O + L-glutamate + NAD => 2-oxoglutarate + ammonium + H+ + NADH | cytoplasm | - | GDH2 | -
4-aminobutyrate transaminase | 2-oxoglutarate + gamma-aminobutyrate => L-glutamate + succinic semialdehyde | cytoplasm | - | UGA1 | -
glutamine synthetase | ammonium + ATP + L-glutamate => ADP + H+ + L-glutamine + phosphate | cytoplasm | - | GLN1 | -
asparagine synthase (glutamine-hydrolysing) | ATP + H2O + L-aspartate + L-glutamine => AMP + diphosphate + H+ + L-asparagine + L-glutamate | cytoplasm | - | ASN2 or ASN1 | -
L-asparaginase | H2O + L-asparagine => ammonium + L-aspartate | cytoplasm | - | ASP1 | -
glutamate synthase (NADH2) | 2-oxoglutarate + H+ + L-glutamine + NADH => 2 L-glutamate + NAD | cytoplasm | - | GLT1 | -
glutamine-fructose-6-phosphate transaminase | D-fructose 6-phosphate + L-glutamine => alpha-D-glucosamine 6-phosphate + L-glutamate | cytoplasm | - | YMR084W or GFA1 | -
succinate-semialdehyde dehydrogenase (NADP) | H2O + NADP(+) + succinic semialdehyde => 2 H+ + NADPH + succinate | cytoplasm | - | UGA2 | -
glutamate dehydrogenase (NADP) | 2-oxoglutarate + ammonium + H+ + NADPH => H2O + L-glutamate + NADP(+) | cytoplasm | - | GDH3 or GDH1 | -
Monoamide of a dicarboxylic acid amidohydrolase | H2O + 2-Oxoglutaramate <=> 2-oxoglutarate + ammonium | cytoplasm | - | NIT3 | -

Genes: UGA1, ASN2, ASN1, AAT2, GDH2, GDH3, GDH1, GLT1, GLN1, YMR084W, GFA1, ALT1, ASP1, UGA2, SRY1, NIT3